AGORA 1.03 Capnocytophaga granulosa ATCC 51502: Arginine and proline metabolism
Organism: Capnocytophaga granulosa ATCC 51502
9 reactions and 7 genes.

reaction | equation | compartment | EC | gene rule | PMID
1-Pyrroline-4-hydroxy-2-carboxylate aminohydrolase (decyclizing) | 1-Pyrroline-4-hydroxy-2-carboxylate + H2O + H+ <-> 2,5-Dioxopentanoate + Ammonium | cytosol | - | g.32240.CDS.563 | -
5-deoxyadenosine nuclosidase | 5-Deoxyadenosine + H2O -> 5-deoxyribose + Adenine | cytosol | - | - | -
arginine decarboxylase | L-argininium(1+) + H+ -> agmatinium(2+) + CO2 | cytosol | 4.1.1.19 | g.32240.CDS.356 | -
agmatinase | agmatinium(2+) + H2O -> Putrescine + Urea | cytosol | 3.5.3.11 | g.32240.CDS.422 | -
L-Erythro-4-Hydroxyglutamate:2-Oxoglutarate Aminotransferase | 2-Oxoglutarate + erythro-4-hydroxy-L-glutamate(1-) -> 4-hydroxy-2-oxoglutarate(2-) + L-glutamate(1-) | cytosol | 2.6.1.23 | g.32240.CDS.1743 | -
ornithine transacetylase | N(2)-acetyl-L-ornithine + L-glutamate(1-) <-> N-acetyl-L-glutamate(2-) + Ornithine | cytosol | 2.3.1.35 | 641143.3.peg.2268 | -
gamma-glutamyl-gamma aminobutyric acid dehydrogenase | gamma-glutamyl-gamma-butyraldehyde + H2O + NADP+ <-> gamma-glutamyl-gamma aminobutyric acid + 2 H+ + NADPH | cytosol | 1.2.1.- | g.32240.CDS.196 | -
Gamma-glutamyl-gamma aminobutyric acid dehydrogenase, NAD | gamma-glutamyl-gamma-butyraldehyde + H2O + NAD+ <-> gamma-glutamyl-gamma aminobutyric acid + 2 H+ + NADH | cytosol | - | g.32240.CDS.196 | -
methylthioadenosine nucleosidase | 5-Methylthioadenosine + H2O -> 5-Methylthio-D-ribose + Adenine | cytosol | 3.2.2.16, 3.2.2.9 | g.32240.CDS.1030 and g.32240.CDS.1030 | -

Genes: g.32240.CDS.563, g.32240.CDS.422, g.32240.CDS.356, g.32240.CDS.1743, g.32240.CDS.196, g.32240.CDS.1030, 641143.3.peg.2268